One subsystem of Fischerella-sp-NIES-3754 (paromita98/RECONSTRUCTION-OF-GENOME-SCALE-METABOLIC-MODEL), a genome-scale metabolic model of an organism or community that the file does not name: 5 reactions and 8 genes.

- H2O + NAD + Benzaldehyde <=> 2 H+ + NADH + Benzoate in the cytosol. Benzaldehyde:NAD+ oxidoreductase (EC 1.2.1.28), encoded by NZ_AP017305_1_109127_107763 or NZ_AP017305_1_5547762_5546326 or NZ_AP017305_1_5583304_5581871.
- H2O + NAD + Gentisate aldehyde <=> 2 H+ + NADH + Gentisate in the cytosol. Gentisate aldehyde:NAD+ oxidoreductase (EC 1.2.1.29), encoded by NZ_AP017305_1_5583292_5581853.
- H2O + NAD + 4-Hydroxyphenylacetaldehyde <=> 2 H+ + NADH + 4-Hydroxyphenylacetate in the cytosol. 4-Hydroxyphenylacetaldehyde:NAD+ oxidoreductase (EC 1.2.1.53), encoded by NZ_AP017305_1_109127_107763 or NZ_AP017305_1_5583292_5581853.
- H2O + NAD + Protocatechuatealdehyde <=> 2 H+ + NADH + Homoprotocatechuate in the cytosol. 3,4-Dihydroxyphenylacetaldehyde:NAD+ oxidoreductase (EC 1.2.1.3, 1.1.1.70), encoded by NZ_AP017305_1_109127_107772 or NZ_AP017305_1_1502088_1500733 or NZ_AP017305_1_2874649_2876100 or NZ_AP017305_1_5547849_5546341 or NZ_AP017305_1_5583292_5581853.
- H2O + NAD + Cuminaldehyde <=> 2 H+ + NADH + p-Cumate in the cytosol. p-cumic aldehyde:NAD+ oxidoreductase (EC 1.2.1.29), encoded by NZ_AP017305_1_5583292_5581853.

Genes: NZ_AP017305_1_109127_107763, NZ_AP017305_1_5547762_5546326, NZ_AP017305_1_5583304_5581871, NZ_AP017305_1_5583292_5581853, NZ_AP017305_1_109127_107772, NZ_AP017305_1_1502088_1500733, NZ_AP017305_1_2874649_2876100, NZ_AP017305_1_5547849_5546341

Subsystem: p-cymene degradation to p-cumate